One subsystem of EMBL GEMs Pseudomonas nitroreducens NBRC 12694, a genome-scale metabolic model of Pseudomonas nitroreducens NBRC 12694: 9 reactions and 21 genes.
The model file names no subsystems; reactions are grouped by the subsystem or pathway that their identifiers have in BiGG, VMH, KEGG or MetaCyc, so a group may be only a fragment of its pathway.

- L-Alanine <=> D-Alanine in the cytosol. Alanine racemase (EC 5.1.1.1), encoded by WP_084358617.1 or WP_084358792.1.
- D-Alanine + FAD + H2O => FADH2 + Ammonium + Pyruvate in the cytosol. D-Amino acid dehydrogenase (EC 1.4.99.1), encoded by WP_065327948.1 or WP_084358791.1.
- 2-Oxoglutarate + L-Alanine <=> L-Glutamate + Pyruvate in the cytosol. L-alanine transaminase (EC 2.6.1.2), encoded by GJV37_RS21710 [WP_024765345_1] or GJV37_RS06820 [WP_024766955_1] or GJV37_RS00990 [WP_037006574_1] or GJV37_RS29060 [WP_038803555_1] or WP_065084200.1.
- 2-Oxoglutarate + L-Aspartate <=> L-Glutamate + Oxaloacetate in the cytosol. Aspartate transaminase (EC 2.6.1.1), encoded by WP_024762969.1 or pdxR [WP_024764712_1] or ehuR [WP_024765022_1] or GJV37_RS21710 [WP_024765345_1] or GJV37_RS06820 [WP_024766955_1] or GJV37_RS00990 [WP_037006574_1] or WP_084357657.1 or WP_084358583.1 or WP_084359802.1 or WP_084359835.1.
- 4-Phospho-L-aspartate + H+ + NADPH => L-Aspartate 4-semialdehyde + NADP+ + Phosphate in the cytosol. Aspartate semialdehyde dehydrogenase  irreversible (EC 1.2.1.11), encoded by WP_084357418.1.
- L-Asparagine + H2O => L-Aspartate + Ammonium in the cytosol. L-asparaginase (EC 3.5.1.38), encoded by WP_084359316.1.
- L-Aspartate + ATP + L-Glutamine + H2O => AMP + L-Asparagine + L-Glutamate + H+ + Diphosphate in the cytosol. Asparagine synthase (glutamine-hydrolysing) (EC 6.3.5.4), encoded by WP_084357509.1.
- L-Aspartate + H2O + O2 => Hydrogen peroxide + Ammonium + Oxaloacetate in the cytosol. L-aspartate oxidase (EC 1.4.3.2), encoded by nadB [WP_024765534_1].
- L-Aspartate => Fumarate + Ammonium in the cytosol. L-aspartase (EC 4.3.1.1), encoded by GJV37_RS21500 [WP_065085092_1].

Subsystem: Alanine and Aspartate Metabolism